EMBL GEMs Paenibacillus daejeonensis DSM 15491: Glycolysis / Gluconeogenesis
Organism: Paenibacillus daejeonensis DSM 15491
21 reactions and 31 genes.
The model file names no subsystems; reactions are grouped by the subsystem or pathway that their identifiers have in BiGG, VMH, KEGG or MetaCyc, so a group may be only a fragment of its pathway.

- Ethanol + NADP+ ⇌ Acetaldehyde + H+ + NADPH in the cytosol. Alcohol dehydrogenase (ethanol, NADP) (EC 1.1.1.1, 1.1.1.184, 1.1.1.2), encoded by WP_020615034.1 or WP_020617022.1 or WP_020617433.1.
- D-Glycerate 2-phosphate ⇌ H2O + Phosphoenolpyruvate in the cytosol. Enolase (EC 4.2.1.11), encoded by WP_020621090.1.
- ADP + H+ + Phosphoenolpyruvate → ATP + Pyruvate in the cytosol. Pyruvate kinase (EC 2.7.1.40), encoded by WP_020615937.1.
- L-Lactate + NAD+ ⇌ H+ + NADH + Pyruvate in the cytosol. L-lactate dehydrogenase (EC 1.1.1.27), encoded by WP_020619601.1.
- CoA + NAD+ + Pyruvate → Acetyl-CoA + CO2 + NADH in the cytosol. Pyruvate dehydrogenase (EC 2.3.1.12), encoded by (WP_020616284.1 and WP_020616285.1 and WP_020616286.1) or (WP_020616284.1 and WP_020616285.1 and WP_020616286.1 and WP_020616287.1).
- CoA + Pyruvate + 2 Oxidized ferredoxin → Acetyl-CoA + CO2 + H+ + 2 Reduced ferredoxin in the cytosol. Pyruvate-ferredoxin oxidoreductase (EC 1.2.7.1, 1.2.7.11), no gene assigned.
- ATP + H2O + Pyruvate → AMP + 2 H+ + Phosphoenolpyruvate + Phosphate in the cytosol. Phosphoenolpyruvate synthase (EC 2.7.9.2), encoded by WP_020614857.1.
- NAD+ + Dihydrolipolprotein → H+ + NADH + Lipoylprotein in the cytosol. Glycine-cleavage complex (EC 1.8.1.4), encoded by WP_020616284.1.
- ATP + D-Glucose → ADP + D-Glucose 6-phosphate + H+ in the cytosol. Hexokinase (D-glucose:ATP) (EC 2.7.1.2), encoded by WP_020619652.1 or WP_020621078.1.
- D-Glucose 6-phosphate ⇌ D-Fructose 6-phosphate in the cytosol. Glucose-6-phosphate isomerase (EC 5.3.1.9), encoded by WP_020617705.1.
- ATP + D-Fructose 6-phosphate → ADP + D-Fructose 1,6-bisphosphate + H+ in the cytosol. Phosphofructokinase (EC 2.7.1.11), encoded by WP_020616935.1.
- D-Fructose 1,6-bisphosphate ⇌ Dihydroxyacetone phosphate + Glyceraldehyde 3-phosphate in the cytosol. Fructose-bisphosphate aldolase (EC 4.1.2.13), encoded by WP_020618511.1 or WP_020618949.1.
- Dihydroxyacetone phosphate ⇌ Glyceraldehyde 3-phosphate in the cytosol. Triose-phosphate isomerase (EC 5.3.1.1), encoded by WP_020621088.1.
- Glyceraldehyde 3-phosphate + NAD+ + Phosphate ⇌ 3-Phospho-D-glyceroyl phosphate + H+ + NADH in the cytosol. Glyceraldehyde-3-phosphate dehydrogenase (EC 1.2.1.59), encoded by WP_020621086.1.
- D-Fructose 1,6-bisphosphate + H2O → D-Fructose 6-phosphate + Phosphate in the cytosol. Fructose-bisphosphatase (EC 3.1.3.11), encoded by WP_020617724.1.
- D-Glycerate 2-phosphate ⇌ 3-Phospho-D-glycerate in the cytosol. Phosphoglycerate mutase (EC 5.4.2.12), encoded by WP_020614829.1 or WP_083937873.1 or WP_083938157.1.
- Glycogen → Branching glycogen in the cytosol. 1,4-alpha-glucan branching enzyme (glycogen -> bglycogen) (EC 2.4.1.18), encoded by WP_020618823.1.
- Branching glycogen → Glycogen in the cytosol. Glycogen debranching enzyme (bglycogen -> glycogen) (EC 2.4.1.18), no gene assigned.
- Glycogen + Phosphate → D-Glucose 1-phosphate in the cytosol. Glycogen phosphorylase, encoded by WP_020618823.1.
- ATP + D-Glucose 1-phosphate + H+ → ADPglucose + Diphosphate in the cytosol. Glucose-1-phosphate adenylyltransferase (EC 2.7.7.27), encoded by WP_020616832.1 or WP_020616833.1 or WP_020618822.1 or WP_040717332.1.
- ADPglucose → ADP + Glycogen + H+ in the cytosol. Glycogen synthase (ADPGlc) (EC 2.4.1.21), encoded by WP_020616645.1 or WP_020616831.1 or WP_020618824.1.